Carbohydrate Metabolism in an organism or community that the file does not name
Subsystem of GCF_964245125.1 (pascalaldo/bigg_models_data), a genome-scale metabolic model of an organism or community that the file does not name. It holds 8 reactions and 9 genes.
The model file names no subsystems; reactions are grouped by the subsystem or pathway that their identifiers have in BiGG, VMH, KEGG or MetaCyc, so a group may be only a fragment of its pathway.

1. 6-phospho-beta-galactosidase (6PGALSZ_1)
   H2O + Lactose-6-phosphate <=> D-Galactose 6-phosphate + Beta-D-Glucose  (cytosol)
   Genes: CLOINNGCF_964245125_11910

2. Arbutin 6-phosphate glucohydrolase (AB6PGH_1)
   Arbutin 6-phosphate + H2O => Beta D glucose 6 phosphate + Hydroquinone  (cytosol)
   Genes: CLOINNGCF_964245125_05940

3. Arabino-3-hexulose-6-P Isomerase (AH6PI)
   D-Fructose 6-phosphate => Arabino-3-hexulose-6-P  (cytosol)
   Genes: CLOINNGCF_964245125_15410

4. Ribulose-5-P Synthetase (RU5PS)
   Arabino-3-hexulose-6-P => Formaldehyde + D-Ribulose 5-phosphate  (cytosol)
   Genes: CLOINNGCF_964245125_11780

5. N-acetyl-D-mannosamine kinase (AMANK_1)
   N-Acetyl-D-mannosamine + ATP => N-Acetyl-D-mannosamine 6-phosphate + ADP + H+  (cytosol)
   Genes: CLOINNGCF_964245125_07970

6. Aldose 1-epimerase (GalMr), EC 5.1.3.3
   Alpha D-glucose <=> D-Glucose  (cytosol)
   Genes: CLOINNGCF_964245125_15725

7. Phosphoglycolate phosphatase (PGLYCP_1)
   2-Phosphoglycolate + H2O => Glycolate + Phosphate  (cytosol)
   Genes: CLOINNGCF_964245125_08180 or CLOINNGCF_964245125_14780

8. Ribokinase reversible (RBK2)
   ATP + D-Ribose => ADP + Alpha-D-Ribose 5-phosphate + H+  (cytosol)
   Genes: CLOINNGCF_964245125_05805

Genes: CLOINNGCF_964245125_11910, CLOINNGCF_964245125_05940, CLOINNGCF_964245125_15410, CLOINNGCF_964245125_07970, CLOINNGCF_964245125_15725, CLOINNGCF_964245125_08180, CLOINNGCF_964245125_14780, CLOINNGCF_964245125_05805, CLOINNGCF_964245125_11780